One subsystem of 698951.3 (emmamglass/Gardnerella_Pangenome), a genome-scale metabolic model of Gardnerella vaginalis 75712: 16 reactions and 22 genes.
The model file names no subsystems; reactions are grouped by the subsystem or pathway that their identifiers have in BiGG, VMH, KEGG or MetaCyc, so a group may be only a fragment of its pathway.
Gene identifiers with a prefix, such as jaz:YQ44_22100, appear to be sequence matches in KEGG and can belong to other species.

1. Phosphoglucomutase, EC 5.4.2.2, 5.4.2.7
   Ribose 1-phosphate ⇌ alpha-D-Ribose 5-phosphate  (cytosol)
   Genes: jaz:YQ44_22100 or stur:STURON_00823 or gvh:HMPREF9231_1168

2. Transketolase, EC 2.2.1.1
   D-Xylulose5-phosphate + alpha-D-Ribose 5-phosphate ⇌ Glyceraldehyde3-phosphate + Sedoheptulose7-phosphate  (cytosol)
   Genes: apv:Apar_0129 or gvh:HMPREF9231_0780

3. D-Fructose 6-phosphate:D-glyceraldehyde-3-phosphate glycolaldehyde transferase, EC 2.2.1.1
   D-Xylulose5-phosphate + D-Erythrose4-phosphate ⇌ 6-O-phosphonato-beta-D-fructofuranose + Glyceraldehyde3-phosphate  (cytosol)
   Genes: apv:Apar_0129 or gvh:HMPREF9231_0780

4. Transaldolase, EC 2.2.1.2
   Glyceraldehyde3-phosphate + Sedoheptulose7-phosphate ⇌ D-fructose-6-phosphate + D-Erythrose4-phosphate  (cytosol)
   Genes: gvg:HMPREF0421_20790

5. D-Arabino-Hex-3-Ulose-6-Phosphate Isomerase, EC 5.3.1.27
   D-arabino-6-Phospho-hex-3-ulose ⇌ 6-O-phosphonato-beta-D-fructofuranose  (cytosol)
   Genes: gvg:HMPREF0421_21239

6. 2-Deoxy-D-ribose 1-phosphate 1,5-phosphomutase, EC 5.4.2.7
   deoxyribose-1-phosphate ⇌ deoxyribose-5-phosphate  (cytosol)
   Genes: jaz:YQ44_22100

7. Deoxyribokinase, EC 2.7.1.15
   ADP + H+ + deoxyribose-5-phosphate ⇌ Thyminose + ATP  (cytosol)
   Genes: gvg:HMPREF0421_20202 or gvh:HMPREF9231_0377 or mbj:KQ51_01759 or phau:PH4a_17015

8. Ribokinase, EC 2.7.1.15
   D-Ribose + ATP ⇌ ADP + H+ + ribose-5-phosphate  (cytosol)
   Genes: gvg:HMPREF0421_20202 or gvh:HMPREF9231_0377 or mbj:KQ51_01759 or phau:PH4a_17015

9. 5-phosphoribose pyrophosphorylase, EC 2.7.6.1
   ATP + ribose-5-phosphate ⇌ AMP + H+ + PRPP  (cytosol)
   Genes: gvh:HMPREF9231_0708 or gvg:HMPREF0421_21160

10. 5-phosphoribose isomerase, EC 5.3.1.6
   ribose-5-phosphate ⇌ D-Ribulose5-phosphate  (cytosol)
   Genes: gvh:HMPREF9231_1170

11. Phosphogluconate Dehydrogenase (Decarboxylating), EC 1.1.1.351, 1.1.1.44
   6-Phospho-D-gluconate + NADP ⇌ CO2 + D-Ribulose5-phosphate + NADPH  (cytosol)
   Genes: snu:SPNA45_01674 or gvh:HMPREF9231_1258 or gvh:HMPREF9231_0192

12. Erythrose-4-Phosphate Epimerase, EC 5.1.3.1
   D-Ribulose5-phosphate ⇌ D-Xylulose5-phosphate  (cytosol)
   Genes: gvh:HMPREF9231_0758

13. D-Xylulose 5-Phosphate D-Glyceraldehyde-3-Phosphate-Lyase (Adding Phosphate; Acetyl-Phosphate-Forming), EC 4.1.2.22, 4.1.2.9
   Phosphate + D-Xylulose5-phosphate → H2O + Glyceraldehyde3-phosphate + Acetylphosphate  (cytosol)
   Genes: gvg:HMPREF0421_20576

14. Gluconokinase, EC 2.7.1.12
   GLCN + ATP ⇌ ADP + H+ + 6-Phospho-D-gluconate  (cytosol)
   Genes: gvg:HMPREF0421_20297

15. 6-Phosphogluconolactonase, EC 3.1.1.31
   6-phospho-D-glucono-1-5-lactone + H2O ⇌ H+ + 6-Phospho-D-gluconate  (cytosol)
   Genes: gvg:HMPREF0421_21328

16. 6-phosphoglucose dehydrogenase, EC 1.1.1.49
   NADP + beta-D-Glucose 6-phosphate ⇌ NADPH + H+ + 6-phospho-D-glucono-1-5-lactone  (cytosol)
   Genes: gvg:HMPREF0421_21326

Genes: jaz:YQ44_22100, stur:STURON_00823, gvh:HMPREF9231_1168, apv:Apar_0129, gvh:HMPREF9231_0780, snu:SPNA45_01674, gvh:HMPREF9231_1258, gvh:HMPREF9231_0192, gvg:HMPREF0421_20202, gvh:HMPREF9231_0377, mbj:KQ51_01759, phau:PH4a_17015, gvg:HMPREF0421_20576, gvh:HMPREF9231_0708, gvg:HMPREF0421_21160, gvg:HMPREF0421_20790, gvg:HMPREF0421_20297, gvh:HMPREF9231_0758, gvg:HMPREF0421_21328, gvg:HMPREF0421_21239, gvg:HMPREF0421_21326, gvh:HMPREF9231_1170

Subsystem: Pentose phosphate pathway